Cardiolipin Biosynthesis CL(14:1(9Z)/15:0/18:1(9Z)/18:1(9Z)) (SMP0097154, PW098177)

Organism: Drosophila melanogaster
Category: Metabolic

Summary:
Cardiolipin (CL) is an important component of the inner mitochondrial membrane where it constitutes about 20% of the total lipid composition. It is essential for the optimal function of numerous enzymes that are involved in mitochondrial energy metabolism (Wikipedia). Cardiolipin biosynthesis occurs mainly in the mitochondria, but there also exists an alternative synthesis route for CDP-diacylglycerol that takes place in the endoplasmic reticulum. This second route may supplement this pathway. All membrane-localized enzymes are coloured dark green in the image. First, dihydroxyacetone phosphate (or glycerone phosphate) from glycolysis is used by the cytosolic enzyme glycerol-3-phosphate dehydrogenase [NAD(+)] to synthesize sn-glycerol 3-phosphate. Second, the mitochondrial outer membrane enzyme glycerol-3-phosphate acyltransferase esterifies an acyl-group to the sn-1 position of sn-glycerol 3-phosphate to form 1-acyl-sn-glycerol 3-phosphate (lysophosphatidic acid or LPA). Third, the enzyme 1-acyl-sn-glycerol-3-phosphate acyltransferase converts LPA into phosphatidic acid (PA or 1,2-diacyl-sn-glycerol 3-phosphate) by esterifying an acyl-group to the sn-2 position of the glycerol backbone. PA is then transferred to the inner mitochondrial membrane to continue cardiolipin synthesis. Fourth, magnesium-dependent phosphatidate cytidylyltransferase catalyzes the conversion of PA into CDP-diacylglycerol. Fifth, CDP-diacylglycerol--glycerol-3-phosphate 3-phosphatidyltransferase synthesizes phosphatidylglycerophosphate (PGP). Sixth, phosphatidylglycerophosphatase and protein-tyrosine phosphatase dephosphorylates PGP to form phosphatidylglycerol (PG). Last, cardiolipin synthase catalyzes the synthesis of cardiolipin by transferring a phosphatidyl group from a second CDP-diacylglycerol to PG. It requires a divalent metal cation cofactor.

Steps:
1. NADH + Dihydroxyacetone phosphate + Hydrogen Ion => NAD + Glycerol 3-phosphate; enzyme: Glycerol-3-phosphate dehydrogenase [NAD(+)], cytoplasmic (Gpdh)
2. Myristoleoyl-CoA + Glycerol 3-phosphate => Coenzyme A + LPA(14:1(9Z)/0:0); enzyme: BcDNA.GH07066 (mino)
3. Pentadecanoyl-CoA + LPA(14:1(9Z)/0:0) => Coenzyme A + PA(14:1(9Z)/15:0); enzyme: 1-acyl-sn-glycerol-3-phosphate acyltransferase (Agpat1)
4. Transport: PA(14:1(9Z)/15:0) [Mitochondrial Outer Membrane] => PA(14:1(9Z)/15:0) [Mitochondrial Inner Membrane]
5. Cytidine triphosphate + PA(14:1(9Z)/15:0) => CDP-DG(14:1(9Z)/15:0) + Pyrophosphate; enzyme: Phosphatidate cytidylyltransferase (CdsA-RA); EC 2.7.7.41
6. CDP-DG(14:1(9Z)/15:0) + Glycerol 3-phosphate => Cytidine monophosphate + PGP(14:1(9Z)/15:0); enzyme: CDP-diacylglycerol--glycerol-3-phosphate 3-phosphatidyltransferase (PL D); EC 2.7.8.5
7. Water + PGP(14:1(9Z)/15:0) => PG(14:1(9Z)/15:0) + Phosphate; enzyme: Phosphatidylglycerophosphatase and protein-tyrosine phosphatase 1 (PTPMT1)
8. CDP-DG(18:1(9Z)/18:1(9Z)) + PG(14:1(9Z)/15:0) => Cytidine monophosphate + CL(14:1(9Z)/15:0/18:1(9Z)/18:1(9Z)); enzyme: Probable cardiolipin synthase (CMP-forming) (CLS)

Linked pathways:
Glycolysis via Dihydroxyacetone phosphate

Proteins:
Phosphatidate cytidylyltransferase (CdsA-RA, B6IDT4); BcDNA.GH07066 (mino, Q9Y137); 1-acyl-sn-glycerol-3-phosphate acyltransferase (Agpat1, Q9VYJ4); Glycerol-3-phosphate dehydrogenase [NAD(+)], cytoplasmic (Gpdh, Q9VML0); CDP-diacylglycerol--glycerol-3-phosphate 3-phosphatidyltransferase (PL D, Q9VE36); Phosphatidylglycerophosphatase and protein-tyrosine phosphatase 1 (PTPMT1, Q9VCI6); Probable cardiolipin synthase (CMP-forming) (CLS, Q9VBN4)

Metabolites:
CDP-DG(14:1(9Z)/15:0); CDP-DG(18:1(9Z)/18:1(9Z)); CL(14:1(9Z)/15:0/18:1(9Z)/18:1(9Z)); Coenzyme A; Cytidine monophosphate; Cytidine triphosphate; Dihydroxyacetone phosphate; Glycerol 3-phosphate; Hydrogen Ion; LPA(14:1(9Z)/0:0); Myristoleoyl-CoA; NAD; NADH; PA(14:1(9Z)/15:0); PG(14:1(9Z)/15:0); PGP(14:1(9Z)/15:0); Pentadecanoyl-CoA; Phosphate; Pyrophosphate; Water